Pathway: Degradation of aromatic compounds - Sulfuriferula plumbiphila
KEGG pathway splb01220
Organism: Sulfuriferula plumbiphila (Prokaryotes > Bacteria > Betaproteobacteria > Sulfuriferula)
The steps and any description are KEGG's general ones. This genome's genes are matched to them by orthology.
Class: Pathway map

Microorganisms are known to be capable of degrading diverse chemical substances including man-made chemicals in the environment that are mostly aromatic compounds. This diagram illustrates combination patterns of reaction modules for biodegradation of aromatic compounds, consisting of three main types of ring dihydroxylation modules, followed by meta- or ortho-cleavage modules, together with an optional preprocessing module for converting methyl group to carboxyl group on the aromatic ring.

Reactions
- 2-Hydroxymuconate <=> gamma-Oxalocrotonate (R03966, EC 5.3.2.6). Catalysed by 4-oxalocrotonate tautomerase: SFPGR_24900.
- 2-Hydroxy-5-methyl-cis,cis-muconate <=> 2-Oxo-5-methyl-cis-muconate (R05389, EC 5.3.2.6). Catalysed by 4-oxalocrotonate tautomerase: SFPGR_24900.
- trans-Cinnamate => cis-3-(3-Carboxyethenyl)-3,5-cyclohexadiene-1,2-diol. trans-Cinnamate + Oxygen + NADH + H+ <=> cis-3-(3-Carboxyethenyl)-3,5-cyclohexadiene-1,2-diol + NAD+ (R06783, EC 1.14.12.19). Catalysed by 3-phenylpropionate/trans-cinnamate dioxygenase ferredoxin reductase component: SFPGR_33330.
- Toluene => Benzyl alcohol. Benzyl alcohol + 2 Oxidized ferredoxin + H2O <=> Toluene + Oxygen + 2 Reduced ferredoxin + 2 H+ (R02550, EC 1.14.15.26, 1.14.13.-). Catalysed by toluene monooxygenase system ferredoxin subunit: SFPGR_21440, SFPGR_26170; toluene monooxygenase electron transfer component: SFPGR_26180.
- Toluene => 3-Cresol. Toluene + Oxygen + NADPH + H+ <=> 3-Cresol + NADP+ + H2O (R03562, EC 1.14.13.-). Catalysed by toluene monooxygenase system ferredoxin subunit: SFPGR_21440, SFPGR_26170; toluene monooxygenase electron transfer component: SFPGR_26180.
- Toluene => 4-Cresol. Toluene + NADH + H+ + Oxygen <=> 4-Cresol + NAD+ + H2O (R05666, EC 1.14.13.236). Catalysed by toluene monooxygenase system ferredoxin subunit: SFPGR_21440, SFPGR_26170; toluene monooxygenase electron transfer component: SFPGR_26180.
- Phenol => 4-Hydroxybenzoate. 4-Hydroxybenzoate <=> Phenol + CO2 (R01238, EC 4.1.1.61). Catalysed by flavin prenyltransferase: ubiX (SFPGR_30160).
- Phenylpropanoate => cis-3-(Carboxy-ethyl)-3,5-cyclo-hexadiene-1,2-diol. Phenylpropanoate + Oxygen + NADH + H+ <=> cis-3-(Carboxy-ethyl)-3,5-cyclo-hexadiene-1,2-diol + NAD+ (R06782, EC 1.14.12.19). Catalysed by 3-phenylpropionate/trans-cinnamate dioxygenase ferredoxin reductase component: SFPGR_33330.
- 1-Hydroxymethylnaphthalene => 1-Naphthaldehyde. 1-Hydroxymethylnaphthalene + NAD+ <=> 1-Naphthaldehyde + NADH + H+ (R06917, EC 1.1.1.1). Catalysed by S-(hydroxymethyl)glutathione dehydrogenase / alcohol dehydrogenase: adhI (SFPGR_10210).
- (2-Naphthyl)methanol => 2-Naphthaldehyde. (2-Naphthyl)methanol + NAD+ <=> 2-Naphthaldehyde + NADH + H+ (R06927, EC 1.1.1.1). Catalysed by S-(hydroxymethyl)glutathione dehydrogenase / alcohol dehydrogenase: adhI.
